Cardiolipin Biosynthesis CL(18:0/18:3(9Z,12Z,15Z)/22:0/22:0) (SMP0099270, PW100293)

Organism: Drosophila melanogaster
Category: Metabolic

Summary
Cardiolipin (CL) is an important component of the inner mitochondrial membrane where it constitutes about 20% of the total lipid composition. It is essential for the optimal function of numerous enzymes that are involved in mitochondrial energy metabolism (Wikipedia). Cardiolipin biosynthesis occurs mainly in the mitochondria, but there also exists an alternative synthesis route for CDP-diacylglycerol that takes place in the endoplasmic reticulum. This second route may supplement this pathway. All membrane-localized enzymes are coloured dark green in the image. First, dihydroxyacetone phosphate (or glycerone phosphate) from glycolysis is used by the cytosolic enzyme glycerol-3-phosphate dehydrogenase [NAD(+)] to synthesize sn-glycerol 3-phosphate. Second, the mitochondrial outer membrane enzyme glycerol-3-phosphate acyltransferase esterifies an acyl-group to the sn-1 position of sn-glycerol 3-phosphate to form 1-acyl-sn-glycerol 3-phosphate (lysophosphatidic acid or LPA). Third, the enzyme 1-acyl-sn-glycerol-3-phosphate acyltransferase converts LPA into phosphatidic acid (PA or 1,2-diacyl-sn-glycerol 3-phosphate) by esterifying an acyl-group to the sn-2 position of the glycerol backbone. PA is then transferred to the inner mitochondrial membrane to continue cardiolipin synthesis. Fourth, magnesium-dependent phosphatidate cytidylyltransferase catalyzes the conversion of PA into CDP-diacylglycerol. Fifth, CDP-diacylglycerol--glycerol-3-phosphate 3-phosphatidyltransferase synthesizes phosphatidylglycerophosphate (PGP). Sixth, phosphatidylglycerophosphatase and protein-tyrosine phosphatase dephosphorylates PGP to form phosphatidylglycerol (PG). Last, cardiolipin synthase catalyzes the synthesis of cardiolipin by transferring a phosphatidyl group from a second CDP-diacylglycerol to PG. It requires a divalent metal cation cofactor.

Steps
1. NADH + Dihydroxyacetone phosphate + Hydrogen Ion => NAD + Glycerol 3-phosphate; catalysed by Glycerol-3-phosphate dehydrogenase [NAD(+)], cytoplasmic (Gpdh)
2. Stearoyl-CoA + Glycerol 3-phosphate => Coenzyme A + LPA(18:0/0:0); catalysed by BcDNA.GH07066 (mino)
3. LPA(18:0/0:0) + alpha-Linolenoyl-CoA => PA(18:0/18:3(9Z,12Z,15Z)) + Coenzyme A; catalysed by 1-acyl-sn-glycerol-3-phosphate acyltransferase (Agpat1)
4. Transport: PA(18:0/18:3(9Z,12Z,15Z)) [Mitochondrial Outer Membrane] => PA(18:0/18:3(9Z,12Z,15Z)) [Mitochondrial Inner Membrane]
5. PA(18:0/18:3(9Z,12Z,15Z)) + Cytidine triphosphate => CDP-DG(18:0/18:3(9Z,12Z,15Z)) + Pyrophosphate; catalysed by Phosphatidate cytidylyltransferase (CdsA-RA); EC 2.7.7.41
6. CDP-DG(18:0/18:3(9Z,12Z,15Z)) + Glycerol 3-phosphate => Cytidine monophosphate + PGP(18:0/18:3(9Z,12Z,15Z)); catalysed by CDP-diacylglycerol--glycerol-3-phosphate 3-phosphatidyltransferase (PL D); EC 2.7.8.5
7. Water + PGP(18:0/18:3(9Z,12Z,15Z)) => Phosphate + PG(18:0/18:3(9Z,12Z,15Z)); catalysed by Phosphatidylglycerophosphatase and protein-tyrosine phosphatase 1 (PTPMT1)
8. PG(18:0/18:3(9Z,12Z,15Z)) + CDP-DG(22:0/22:0) => Cytidine monophosphate + CL(18:0/18:3(9Z,12Z,15Z)/22:0/22:0); catalysed by Probable cardiolipin synthase (CMP-forming) (CLS)

Linked pathways
Glycolysis via Dihydroxyacetone phosphate

Proteins
Phosphatidate cytidylyltransferase (CdsA-RA, B6IDT4); BcDNA.GH07066 (mino, Q9Y137); 1-acyl-sn-glycerol-3-phosphate acyltransferase (Agpat1, Q9VYJ4); Glycerol-3-phosphate dehydrogenase [NAD(+)], cytoplasmic (Gpdh, Q9VML0); CDP-diacylglycerol--glycerol-3-phosphate 3-phosphatidyltransferase (PL D, Q9VE36); Phosphatidylglycerophosphatase and protein-tyrosine phosphatase 1 (PTPMT1, Q9VCI6); Probable cardiolipin synthase (CMP-forming) (CLS, Q9VBN4)

Metabolites
CDP-DG(18:0/18:3(9Z,12Z,15Z)); CDP-DG(22:0/22:0); CL(18:0/18:3(9Z,12Z,15Z)/22:0/22:0); Coenzyme A; Cytidine monophosphate; Cytidine triphosphate; Dihydroxyacetone phosphate; Glycerol 3-phosphate; Hydrogen Ion; LPA(18:0/0:0); NAD; NADH; PA(18:0/18:3(9Z,12Z,15Z)); PG(18:0/18:3(9Z,12Z,15Z)); PGP(18:0/18:3(9Z,12Z,15Z)); Phosphate; Pyrophosphate; Stearoyl-CoA; Water; alpha-Linolenoyl-CoA